A KEGG organism pathway
Organism: Streptococcus pyogenes Alab49 (serotype M53) (Prokaryotes > Bacteria > Bacilli > Streptococcus)
Projected from a reference pathway through KEGG orthologs, so not all of it need apply to this organism.

## Reactions
* Carbamoyl phosphate => Carbamate. ATP + Carbamate <=> ADP + Carbamoyl phosphate (R01395, EC 2.7.2.2). Catalysed by carbamate kinase: arcC (SPYALAB49_001251).
* Ammonia => L-Glutamine. ATP + L-Glutamate + Ammonia <=> ADP + Orthophosphate + L-Glutamine (R00253, EC 6.3.1.2). Catalysed by glutamine synthetase: glnA (SPYALAB49_001586).
* CO2 => HCO3-. HCO3- + H+ <=> CO2 + H2O (R10092, EC 4.2.1.1). Catalysed by carbonic anhydrase: SPYALAB49_000234.

This pathway is Nitrogen metabolism - Streptococcus pyogenes Alab49 (serotype M53).
KEGG pathway stz00910
Class: Metabolism > Energy metabolism
